Pyrimidine catabolism in an organism or community that the file does not name
Subsystem of SRR9205826.asm1 (Gibbons-Lab/2021_microbiome_course_data), a genome-scale metabolic model of an organism or community that the file does not name. It holds 3 reactions and 3 genes.
The model file names no subsystems; reactions are grouped by the subsystem or pathway that their identifiers have in BiGG, VMH, KEGG or MetaCyc, so a group may be only a fragment of its pathway.

- 5,6-Dihydrothymine + H2O => 3-Ureidoisobutyrate + H+ in the cytosol. Dihydropyrimidinase (dihydrothymine) (EC 3.5.2.2), encoded by k141_10_4.
- 5,6-dihydrouracil + Nicotinamide adenine dinucleotide phosphate <=> H+ + Nicotinamide adenine dinucleotide phosphate - reduced + Uracil in the cytosol. Dihydrouracil dehydrogenase (NADP) (EC 1.3.1.2), encoded by k141_93_240 or (k141_39_78 and k141_93_240).
- 5,6-Dihydrothymine + Nicotinamide adenine dinucleotide phosphate <=> H+ + Nicotinamide adenine dinucleotide phosphate - reduced + Thymine in the cytosol. Dihydrothymin dehydrogenase (NADP) (EC 1.3.1.2), encoded by k141_93_240 or (k141_39_78 and k141_93_240).